Fluorobenzoate degradation in Escherichia coli KTE78
Subsystem of AGORA2 Escherichia coli KTE78, a genome-scale metabolic model of Escherichia coli KTE78, version 2.01. It holds 3 reactions and 1 gene.

1. 3-fluorocyclohexadiene-cis,cis-1,2-diol-1-carboxylate:NAD+oxidoreductase (decarboxylating) (3FCHDCOR)
   3-Fluorocyclohexadiene-cis,cis-1,2-diol-1-carboxylate + NAD+ → 3-Fluorocatechol + CO2 + NADH  (cytosol)
   Genes: WP_001589862.1

2. 4-fluorocyclohexadiene-cis,cis-1,2-diol-1-carboxylate:NAD+oxidoreductase (decarboxylating) (4FCHDCOR)
   4-Fluorocyclohexadiene-cis,cis-1,2-diol-1-carboxylate + NAD+ ⇌ 4-Fluorocatechol + CO2 + NADH  (cytosol)
   Genes: WP_001589862.1

3. 5-Fluorocyclohexadiene-cis,cis-1,2-diol-1-carboxylate:NAD+oxidoreductase (decarboxylating) (5FCHDCOR)
   5-Fluorocyclohexadiene-cis,cis-1,2-diol-1-carboxylate + NAD+ ⇌ 4-Fluorocatechol + CO2 + NADH  (cytosol)
   Genes: WP_001589862.1